ecHuman-isozyme (HanhanXioyoge/ECOMAP): Reactions with no subsystem (part 45 of 103)
Organism: Homo sapiens
23914 reactions and 2328 genes.

10737. butanoyl-CoA:electron-transfer flavoprotein 2,3-oxidoreductase, EC 1.3.99.3
   butyryl-CoA + FAD → crotonyl-CoA + FADH2  (mitochondria)
   Genes: ACADSB

10738. butanoyl-CoA:electron-transfer flavoprotein 2,3-oxidoreductase, EC 1.3.99.3
   butyryl-CoA + FAD → crotonyl-CoA + FADH2  (mitochondria)
   Genes: ACAD11

10739. Carnitine Transferase (reversible), EC 2.6.1.1
   (2E)-octadecenoyl-CoA + L-carnitine → (9E)-octadecenoylcarnitine + CoA  (mitochondria)
   Genes: CPT2

10740. Carnitine Transferase, EC 2.6.1.1
   (9E)-octadecenoylcarnitine + CoA → (2E)-octadecenoyl-CoA + L-carnitine  (mitochondria)
   Genes: CPT2

10741. Beta Oxidation Fatty Acid, EC 4.2.1.74
   (2E)-octadecenoyl-CoA + 5 CoA + 4 FAD + 5 H2O + 5 NAD+ → 5 acetyl-CoA + 4 FADH2 + 5 H+ + 5 NADH + octanoyl-CoA  (mitochondria)
   Genes: ACADM

10742. Trans-Oct-2-Enoyl Coenzyme A Reductase, EC 1.3.1.38
   NADP+ + octanoyl-CoA → (2E)-octenoyl-CoA + H+ + NADPH  (mitochondria)
   Genes: MECR

10743. Trans-Oct-2-Enoyl Coenzyme A Reductase (reversible), EC 1.3.1.38
   (2E)-octenoyl-CoA + H+ + NADPH → NADP+ + octanoyl-CoA  (mitochondria)
   Genes: MECR

10744. octanoyl-CoA:electron-transfer flavoprotein 2-oxidoreductase, EC 1.3.8.7, 1.3.99.-, 1.3.3.6
   FAD + octanoyl-CoA → (2E)-octenoyl-CoA + FADH2  (mitochondria)
   Genes: ACOX3

10745. (S)-Hydroxyoctanoyl-CoA hydro-lyase, EC 4.2.1.17
   (2E)-octenoyl-CoA + H2O → (S)-hydroxyoctanoyl-CoA  (mitochondria)
   Genes: HADHA

10746. (S)-hydroxyoctanoyl-CoA:NAD+ oxidoreductase, EC 1.1.1.35, 1.1.1.211
   (S)-hydroxyoctanoyl-CoA + NAD+ → 3-oxooctanoyl-CoA + H+ + NADH  (mitochondria)
   Genes: HSD17B10 and HADHA and HADH

10747. Hexanoyl-CoA:acetyl-CoA C-acyltransferase, EC 2.3.1.16, 1.1.1.211
   3-oxooctanoyl-CoA + CoA → acetyl-CoA + hexanoyl-CoA  (mitochondria)
   Genes: HADHA and HADHB and ACAA2

10748. Trans-Hex-2-Enoyl Coenzyme A Reductase (reversible), EC 1.3.1.38
   hexanoyl-CoA + NADP+ → (2E)-hexenoyl-CoA + H+ + NADPH  (mitochondria)
   Genes: MECR

10749. Trans-Hex-2-Enoyl Coenzyme A Reductase, EC 1.3.1.38
   (2E)-hexenoyl-CoA + H+ + NADPH → hexanoyl-CoA + NADP+  (mitochondria)
   Genes: MECR

10750. hexanoyl-CoA:electron-transfer flavoprotein 2,3-oxidoreductase, EC 1.3.8.5, 1.3.3.6
   FAD + hexanoyl-CoA → (2E)-hexenoyl-CoA + FADH2  (mitochondria)
   Genes: ACOX3

10751. (S)-Hydroxyhexanoyl-CoA hydro-lyase, EC 4.2.1.17
   (2E)-hexenoyl-CoA + H2O → (S)-hydroxyhexanoyl-CoA  (mitochondria)
   Genes: HADHA

10752. (S)-hydroxyhexanoyl-CoA:NAD+ oxidoreductase, EC 1.1.1.35, 1.1.1.211
   (S)-hydroxyhexanoyl-CoA + NAD+ → 3-oxohexanoyl-CoA + H+ + NADH  (mitochondria)
   Genes: HSD17B10 and HADHA and HADH

10753. butanoyl-CoA:acetyl-CoA C-butanoyltransferase, EC 2.3.1.16, 1.1.1.211
   3-oxohexanoyl-CoA + CoA → acetyl-CoA + butyryl-CoA  (mitochondria)
   Genes: HADHA and HADHB and ACAA2

10754. (S)-Hydroxyhexanoyl-CoA hydro-lyase, EC 4.2.1.17
   (2E)-hexenoyl-CoA + H2O → (S)-hydroxyhexanoyl-CoA  (mitochondria)
   Genes: ECHS1

10755. hexanoyl-CoA:electron-transfer flavoprotein 2,3-oxidoreductase, EC 1.3.8.5, 1.3.3.6
   FAD + hexanoyl-CoA → (2E)-hexenoyl-CoA + FADH2  (mitochondria)
   Genes: ACOX1

10756. hexanoyl-CoA:electron-transfer flavoprotein 2,3-oxidoreductase, EC 1.3.8.5, 1.3.3.6
   FAD + hexanoyl-CoA → (2E)-hexenoyl-CoA + FADH2  (mitochondria)
   Genes: ACADSB

10757. Hexanoyl-CoA hydrolase, Mitochondrial
   H2O + hexanoyl-CoA → CoA + H+ + hexanoic acid  (mitochondria)
   Genes: ACOT9

10758. (S)-Hydroxyoctanoyl-CoA hydro-lyase, EC 4.2.1.17
   (2E)-octenoyl-CoA + H2O → (S)-hydroxyoctanoyl-CoA  (mitochondria)
   Genes: ECHS1

10759. octanoyl-CoA:electron-transfer flavoprotein 2-oxidoreductase, EC 1.3.8.7, 1.3.99.-, 1.3.3.6
   FAD + octanoyl-CoA → (2E)-octenoyl-CoA + FADH2  (mitochondria)
   Genes: ACOX1

10760. octanoyl-CoA:electron-transfer flavoprotein 2-oxidoreductase, EC 1.3.8.7, 1.3.99.-, 1.3.3.6
   FAD + octanoyl-CoA → (2E)-octenoyl-CoA + FADH2  (mitochondria)
   Genes: ACADM

10761. octanoyl-CoA:electron-transfer flavoprotein 2-oxidoreductase, EC 1.3.8.7, 1.3.99.-, 1.3.3.6
   FAD + octanoyl-CoA → (2E)-octenoyl-CoA + FADH2  (mitochondria)
   Genes: ACAD9

10762. Beta Oxidation Fatty Acid, EC 4.2.1.74
   (2E)-octadecenoyl-CoA + 5 CoA + 4 FAD + 5 H2O + 5 NAD+ → 5 acetyl-CoA + 4 FADH2 + 5 H+ + 5 NADH + octanoyl-CoA  (mitochondria)
   Genes: ACADS

10763. MAR03116, EC 4.2.1.17
   (2E)-octadecenoyl-CoA + H2O → 3-hydroxyoctadecanoyl-CoA  (mitochondria)
   Genes: HADHA

10764. MAR03117, EC 1.1.1.35, 1.1.1.211
   3-hydroxyoctadecanoyl-CoA + NAD+ → 3-oxooctadecanoyl-CoA + H+ + NADH  (mitochondria)
   Genes: HSD17B10 and HADHA and HADH

10765. MAR03118, EC 2.3.1.16, 1.1.1.211
   3-oxooctadecanoyl-CoA + CoA → acetyl-CoA + palmitoyl-CoA  (mitochondria)
   Genes: HADHA and HADHB and ACAA2

10766. Beta Oxidation of Long Chain Fatty Acid, EC 1.3.99.3
   7 CoA + 7 FAD + 7 H2O + 7 NAD+ + palmitoyl-CoA → 8 acetyl-CoA + 7 FADH2 + 7 H+ + 7 NADH  (mitochondria)
   Genes: ACADM

10767. Beta Oxidation of Long Chain Fatty Acid, EC 1.3.99.3
   7 CoA + 7 FAD + 7 H2O + 7 NAD+ + palmitoyl-CoA → 8 acetyl-CoA + 7 FADH2 + 7 H+ + 7 NADH  (mitochondria)
   Genes: ACADS

10768. Beta Oxidation of Long Chain Fatty Acid, EC 4.2.1.74
   4 CoA + 4 FAD + 4 H2O + 4 NAD+ + palmitoyl-CoA → 4 acetyl-CoA + 4 FADH2 + 4 H+ + 4 NADH + octanoyl-CoA  (mitochondria)
   Genes: ACADM

10769. Beta Oxidation of Long Chain Fatty Acid, EC 4.2.1.74
   4 CoA + 4 FAD + 4 H2O + 4 NAD+ + palmitoyl-CoA → 4 acetyl-CoA + 4 FADH2 + 4 H+ + 4 NADH + octanoyl-CoA  (mitochondria)
   Genes: ACADS

10770. Trans-Hexadec-2-Enoyl Coenzyme A Reductase, EC 1.3.1.38
   NADP+ + palmitoyl-CoA → (2E)-hexadecenoyl-CoA + H+ + NADPH  (mitochondria)
   Genes: MECR

10771. Beta Oxidation Fatty Acid, EC 4.2.1.74
   (2E)-hexadecenoyl-CoA + 4 CoA + 3 FAD + 4 H2O + 4 NAD+ → 4 acetyl-CoA + 3 FADH2 + 4 H+ + 4 NADH + octanoyl-CoA  (mitochondria)
   Genes: ACADS

10772. Trans-Hexadec-2-Enoyl Coenzyme A Reductase (reversible), EC 1.3.1.38
   (2E)-hexadecenoyl-CoA + H+ + NADPH → NADP+ + palmitoyl-CoA  (mitochondria)
   Genes: MECR

10773. palmitoyl-CoA:L-carnitine O-palmitoyltransferase (reversible), EC 2.3.1.7
   L-carnitine + palmitoyl-CoA → CoA + L-palmitoylcarnitine  (mitochondria)
   Genes: CRAT

10774. palmitoyl-CoA:L-carnitine O-palmitoyltransferase, EC 2.3.1.7
   CoA + L-palmitoylcarnitine → L-carnitine + palmitoyl-CoA  (mitochondria)
   Genes: CRAT

10775. Carnitine Transferase (reversible)
   hexacosanoyl-CoA + L-carnitine → CoA + hexacosanoylcarnitine  (mitochondria)
   Genes: CPT2

10776. Carnitine Transferase
   CoA + hexacosanoylcarnitine → hexacosanoyl-CoA + L-carnitine  (mitochondria)
   Genes: CPT2

10777. Transport into the Mitochondria (Carnitine) (reversible)
   L-carnitine + tetracosanoyl-CoA → CoA + tetracosanoylcarnitine  (mitochondria)
   Genes: CPT2

10778. Transport into the Mitochondria (Carnitine)
   CoA + tetracosanoylcarnitine → L-carnitine + tetracosanoyl-CoA  (mitochondria)
   Genes: CPT2

10779. Carnitine Transferase (reversible)
   L-carnitine + linolenoyl-CoA → CoA + Alpha-Linolenyl Carnitine  (mitochondria)
   Genes: CPT2

10780. Carnitine Transferase
   CoA + Alpha-Linolenyl Carnitine → L-carnitine + linolenoyl-CoA  (mitochondria)
   Genes: CPT2

10781. Carnitine Transferase (reversible), EC 2.1.1.28
   (15Z)-tetracosenoyl-CoA + L-carnitine → (15Z)-tetracosenoylcarnitine + CoA  (mitochondria)
   Genes: CPT2

10782. Carnitine Transferase, EC 2.1.1.28
   (15Z)-tetracosenoylcarnitine + CoA → (15Z)-tetracosenoyl-CoA + L-carnitine  (mitochondria)
   Genes: CPT2

10783. Carnitine Transferase (reversible)
   (9Z,12Z,15Z,18Z,21Z)-tetracosapentaenoyl-CoA + L-carnitine → (9Z,12Z,15Z,18Z,21Z)-tetracosapentaenoylcarnitine + CoA  (mitochondria)
   Genes: CPT2

10784. Carnitine Transferase
   (9Z,12Z,15Z,18Z,21Z)-tetracosapentaenoylcarnitine + CoA → (9Z,12Z,15Z,18Z,21Z)-tetracosapentaenoyl-CoA + L-carnitine  (mitochondria)
   Genes: CPT2

10785. Carnitine Transferase (reversible)
   (6Z,9Z,12Z,15Z,18Z)-tetracosapentaenoyl-CoA + L-carnitine → (6Z,9Z,12Z,15Z,18Z)-tetracosapentaenoylcarnitine + CoA  (mitochondria)
   Genes: CPT2

10786. Carnitine Transferase
   (6Z,9Z,12Z,15Z,18Z)-tetracosapentaenoylcarnitine + CoA → (6Z,9Z,12Z,15Z,18Z)-tetracosapentaenoyl-CoA + L-carnitine  (mitochondria)
   Genes: CPT2

10787. Carnitine Transferase (reversible), EC 3.6.1.15
   (9Z,12Z,15Z,18Z)-tetracosatetraenoyl-CoA + L-carnitine → (9Z,12Z,15Z,18Z)-tetracosatetraenoylcarnitine + CoA  (mitochondria)
   Genes: CPT2

10788. Carnitine Transferase, EC 3.6.1.15
   (9Z,12Z,15Z,18Z)-tetracosatetraenoylcarnitine + CoA → (9Z,12Z,15Z,18Z)-tetracosatetraenoyl-CoA + L-carnitine  (mitochondria)
   Genes: CPT2

10789. (reversible), EC 2.3.1.7
   L-carnitine + propanoyl-CoA → CoA + O-propanoylcarnitine  (mitochondria)
   Genes: CRAT

10790. MAR02598_EXP_1, EC 2.3.1.7
   CoA + O-propanoylcarnitine → L-carnitine + propanoyl-CoA  (mitochondria)
   Genes: CRAT

10791. (reversible), EC 2.3.1.7
   L-carnitine + propanoyl-CoA → CoA + O-propanoylcarnitine  (mitochondria)
   Genes: CPT2

10792. MAR02598_EXP_2, EC 2.3.1.7
   CoA + O-propanoylcarnitine → L-carnitine + propanoyl-CoA  (mitochondria)
   Genes: CPT2

10793. palmitoyl-CoA:L-carnitine O-palmitoyltransferase (reversible), EC 2.3.1.7
   L-carnitine + malonyl-CoA → CoA + malonyl-carnitine  (mitochondria)
   Genes: CRAT

10794. palmitoyl-CoA:L-carnitine O-palmitoyltransferase, EC 2.3.1.7
   CoA + malonyl-carnitine → L-carnitine + malonyl-CoA  (mitochondria)
   Genes: CRAT

10795. palmitoyl-CoA:L-carnitine O-palmitoyltransferase (reversible), EC 2.3.1.7
   L-carnitine + malonyl-CoA → CoA + malonyl-carnitine  (mitochondria)
   Genes: CPT2

10796. palmitoyl-CoA:L-carnitine O-palmitoyltransferase, EC 2.3.1.7
   CoA + malonyl-carnitine → L-carnitine + malonyl-CoA  (mitochondria)
   Genes: CPT2

10797. (reversible), EC 2.3.1.7
   lauroyl-CoA + L-carnitine → CoA + dodecanoylcarnitine  (mitochondria)
   Genes: CRAT

10798. MAR02604_EXP_1, EC 2.3.1.7
   CoA + dodecanoylcarnitine → lauroyl-CoA + L-carnitine  (mitochondria)
   Genes: CRAT

10799. (reversible), EC 2.3.1.7
   lauroyl-CoA + L-carnitine → CoA + dodecanoylcarnitine  (mitochondria)
   Genes: CPT2

10800. MAR02604_EXP_2, EC 2.3.1.7
   CoA + dodecanoylcarnitine → lauroyl-CoA + L-carnitine  (mitochondria)
   Genes: CPT2

10801. lauroyl-CoA:electron-transfer flavoprotein 2,3-oxidoreductase, EC 1.3.8.7, 1.3.8.8, 1.3.8.9, 1.3.99.-, 1.3.3.6
   FAD + lauroyl-CoA → (2E)-dodecenoyl-CoA + FADH2  (mitochondria)
   Genes: ACADVL

10802. (S)-3-Hydroxydodecanoyl-CoA hydro-lyase, EC 1.3.3.6, 4.2.1.17
   (2E)-dodecenoyl-CoA + H2O → (S)-3-hydroxydodecanoyl-CoA  (mitochondria)
   Genes: ECHS1

10803. 3-cis-Dodecenoyl-CoA delta3-cis-delta2-trans-isomerase, EC 5.3.3.8, 5.3.3.-
   (2E)-dodecenoyl-CoA → (3Z)-dodecenoyl-CoA  (mitochondria)
   Genes: ECH1

10804. 3-cis-Dodecenoyl-CoA delta3-cis-delta2-trans-isomerase (reversible), EC 5.3.3.8, 5.3.3.-
   (3Z)-dodecenoyl-CoA → (2E)-dodecenoyl-CoA  (mitochondria)
   Genes: ECH1

10805. 3-cis-Dodecenoyl-CoA delta3-cis-delta2-trans-isomerase, EC 5.3.3.8, 5.3.3.-
   (2E)-dodecenoyl-CoA → (3Z)-dodecenoyl-CoA  (mitochondria)
   Genes: ECI1

10806. 3-cis-Dodecenoyl-CoA delta3-cis-delta2-trans-isomerase (reversible), EC 5.3.3.8, 5.3.3.-
   (3Z)-dodecenoyl-CoA → (2E)-dodecenoyl-CoA  (mitochondria)
   Genes: ECI1

10807. 3-cis-Dodecenoyl-CoA delta3-cis-delta2-trans-isomerase, EC 5.3.3.8, 5.3.3.-
   (2E)-dodecenoyl-CoA → (3Z)-dodecenoyl-CoA  (mitochondria)
   Genes: ECI2

10808. 3-cis-Dodecenoyl-CoA delta3-cis-delta2-trans-isomerase (reversible), EC 5.3.3.8, 5.3.3.-
   (3Z)-dodecenoyl-CoA → (2E)-dodecenoyl-CoA  (mitochondria)
   Genes: ECI2

10809. 3-cis-Dodecenoyl-CoA delta3-cis-delta2-trans-isomerase, EC 5.3.3.8, 5.3.3.-
   (2E)-dodecenoyl-CoA → (5Z)-dodecenoyl-CoA  (mitochondria)
   Genes: ECH1

10810. 3-cis-Dodecenoyl-CoA delta3-cis-delta2-trans-isomerase (reversible), EC 5.3.3.8, 5.3.3.-
   (5Z)-dodecenoyl-CoA → (2E)-dodecenoyl-CoA  (mitochondria)
   Genes: ECH1

10811. 3-cis-Dodecenoyl-CoA delta3-cis-delta2-trans-isomerase, EC 5.3.3.8, 5.3.3.-
   (2E)-dodecenoyl-CoA → (5Z)-dodecenoyl-CoA  (mitochondria)
   Genes: ECI1

10812. 3-cis-Dodecenoyl-CoA delta3-cis-delta2-trans-isomerase (reversible), EC 5.3.3.8, 5.3.3.-
   (5Z)-dodecenoyl-CoA → (2E)-dodecenoyl-CoA  (mitochondria)
   Genes: ECI1

10813. 3-cis-Dodecenoyl-CoA delta3-cis-delta2-trans-isomerase, EC 5.3.3.8, 5.3.3.-
   (2E)-dodecenoyl-CoA → (5Z)-dodecenoyl-CoA  (mitochondria)
   Genes: ECI2

10814. 3-cis-Dodecenoyl-CoA delta3-cis-delta2-trans-isomerase (reversible), EC 5.3.3.8, 5.3.3.-
   (5Z)-dodecenoyl-CoA → (2E)-dodecenoyl-CoA  (mitochondria)
   Genes: ECI2

10815. (reversible), EC 1.3.99.3
   (5Z)-dodecenoyl-CoA + FAD → FADH2 + Trans,Cis-Dodeca-2,5-Dienoyl Coenzyme A  (mitochondria)
   Genes: ACADL

10816. MAR03291_EXP_1, EC 1.3.99.3
   FADH2 + Trans,Cis-Dodeca-2,5-Dienoyl Coenzyme A → (5Z)-dodecenoyl-CoA + FAD  (mitochondria)
   Genes: ACADL

10817. (reversible), EC 1.3.99.3
   (5Z)-dodecenoyl-CoA + FAD → FADH2 + Trans,Cis-Dodeca-2,5-Dienoyl Coenzyme A  (mitochondria)
   Genes: ACADM

10818. MAR03291_EXP_2, EC 1.3.99.3
   FADH2 + Trans,Cis-Dodeca-2,5-Dienoyl Coenzyme A → (5Z)-dodecenoyl-CoA + FAD  (mitochondria)
   Genes: ACADM

10819. (reversible), EC 1.3.99.3
   (5Z)-dodecenoyl-CoA + FAD → FADH2 + Trans,Cis-Dodeca-2,5-Dienoyl Coenzyme A  (mitochondria)
   Genes: ACOX1

10820. MAR03291_EXP_3, EC 1.3.99.3
   FADH2 + Trans,Cis-Dodeca-2,5-Dienoyl Coenzyme A → (5Z)-dodecenoyl-CoA + FAD  (mitochondria)
   Genes: ACOX1

10821. (reversible), EC 1.3.99.3
   (5Z)-dodecenoyl-CoA + FAD → FADH2 + Trans,Cis-Dodeca-2,5-Dienoyl Coenzyme A  (mitochondria)
   Genes: ACADSB

10822. MAR03291_EXP_4, EC 1.3.99.3
   FADH2 + Trans,Cis-Dodeca-2,5-Dienoyl Coenzyme A → (5Z)-dodecenoyl-CoA + FAD  (mitochondria)
   Genes: ACADSB

10823. Enoyl Coenzyme A Hydratase, EC 4.2.1.17
   H2O + Trans,Cis-Dodeca-2,5-Dienoyl Coenzyme A → 3(S)-3-Hydroxydodecen-(5Z)-Oyl Coenzyme A  (mitochondria)
   Genes: HADHA

10824. 3-Hydroxyacyl Coenzyme A Dehydrogenase, EC 1.1.1.35
   NAD+ + 3(S)-3-Hydroxydodecen-(5Z)-Oyl Coenzyme A → H+ + NADH + 3-Oxolaur-Cis-5-Enoyl Coenzyme A  (mitochondria)
   Genes: HADHA

10825. 3-Hydroxyacyl Coenzyme A Dehydrogenase (reversible), EC 1.1.1.35
   H+ + NADH + 3-Oxolaur-Cis-5-Enoyl Coenzyme A → NAD+ + 3(S)-3-Hydroxydodecen-(5Z)-Oyl Coenzyme A  (mitochondria)
   Genes: HADHA

10826. 3-Hydroxyacyl Coenzyme A Dehydrogenase, EC 1.1.1.35
   NAD+ + 3(S)-3-Hydroxydodecen-(5Z)-Oyl Coenzyme A → H+ + NADH + 3-Oxolaur-Cis-5-Enoyl Coenzyme A  (mitochondria)
   Genes: HSD17B10

10827. 3-Hydroxyacyl Coenzyme A Dehydrogenase (reversible), EC 1.1.1.35
   H+ + NADH + 3-Oxolaur-Cis-5-Enoyl Coenzyme A → NAD+ + 3(S)-3-Hydroxydodecen-(5Z)-Oyl Coenzyme A  (mitochondria)
   Genes: HSD17B10

10828. Enoyl Coenzyme A Hydratase (reversible), EC 4.2.1.17
   3(S)-3-Hydroxydodecen-(5Z)-Oyl Coenzyme A → H2O + Trans,Cis-Dodeca-2,5-Dienoyl Coenzyme A  (mitochondria)
   Genes: HADHA

10829. Enoyl Coenzyme A Hydratase, EC 4.2.1.17
   H2O + Trans,Cis-Dodeca-2,5-Dienoyl Coenzyme A → 3(S)-3-Hydroxydodecen-(5Z)-Oyl Coenzyme A  (mitochondria)
   Genes: ECHS1

10830. Enoyl Coenzyme A Hydratase (reversible), EC 4.2.1.17
   3(S)-3-Hydroxydodecen-(5Z)-Oyl Coenzyme A → H2O + Trans,Cis-Dodeca-2,5-Dienoyl Coenzyme A  (mitochondria)
   Genes: ECHS1

10831. Enoyl Coenzyme A Hydratase, EC 4.2.1.17
   H2O + Trans,Cis-Dodeca-2,5-Dienoyl Coenzyme A → 3(S)-3-Hydroxydodecen-(5Z)-Oyl Coenzyme A  (mitochondria)
   Genes: HADHB

10832. Enoyl Coenzyme A Hydratase (reversible), EC 4.2.1.17
   3(S)-3-Hydroxydodecen-(5Z)-Oyl Coenzyme A → H2O + Trans,Cis-Dodeca-2,5-Dienoyl Coenzyme A  (mitochondria)
   Genes: HADHB

10833. lauroyl-CoA:electron-transfer flavoprotein 2,3-oxidoreductase, EC 1.3.8.7, 1.3.8.8, 1.3.8.9, 1.3.99.-, 1.3.3.6
   FAD + lauroyl-CoA → (2E)-dodecenoyl-CoA + FADH2  (mitochondria)
   Genes: ACADL

10834. lauroyl-CoA:electron-transfer flavoprotein 2,3-oxidoreductase, EC 1.3.8.7, 1.3.8.8, 1.3.8.9, 1.3.99.-, 1.3.3.6
   FAD + lauroyl-CoA → (2E)-dodecenoyl-CoA + FADH2  (mitochondria)
   Genes: ACADM

10835. lauroyl-CoA:electron-transfer flavoprotein 2,3-oxidoreductase, EC 1.3.8.7, 1.3.8.8, 1.3.8.9, 1.3.99.-, 1.3.3.6
   FAD + lauroyl-CoA → (2E)-dodecenoyl-CoA + FADH2  (mitochondria)
   Genes: ACAD9

10836. Fatty Acid Beta Oxidation (C12->C10), Mitochondrial
   CoA + FAD + H2O + lauroyl-CoA + NAD+ → acetyl-CoA + decanoyl-CoA + FADH2 + H+ + NADH  (mitochondria)
   Genes: ACADM and ECHS1 and HADH and ACAA2

10837. Trans-Dec-2-Enoyl Coenzyme A Reductase, EC 1.3.1.38
   decanoyl-CoA + NADP+ → (2E)-decenoyl-CoA + H+ + NADPH  (mitochondria)
   Genes: MECR

10838. Trans-Dec-2-Enoyl Coenzyme A Reductase (reversible), EC 1.3.1.38
   (2E)-decenoyl-CoA + H+ + NADPH → decanoyl-CoA + NADP+  (mitochondria)
   Genes: MECR

10839. decanoyl-CoA:electron-transfer flavoprotein 2,3-oxidoreductase, EC 1.3.8.7, 1.3.99.-, 1.3.3.6
   decanoyl-CoA + FAD → (2E)-decenoyl-CoA + FADH2  (mitochondria)
   Genes: ACOX3

10840. (S)-Hydroxydecanoyl-CoA hydro-lyase, EC 4.2.1.17
   (2E)-decenoyl-CoA + H2O → (S)-hydroxydecanoyl-CoA  (mitochondria)
   Genes: HADHA

10841. (S)-hydroxydecanoyl-CoA:NAD+ oxidoreductase, EC 1.1.1.35, 1.1.1.211
   (S)-hydroxydecanoyl-CoA + NAD+ → 3-oxodecanoyl-CoA + H+ + NADH  (mitochondria)
   Genes: HSD17B10 and HADHA and HADH

10842. Octanoyl-CoA:acetyl-CoA C-acyltransferase, EC 2.3.1.16, 1.1.1.211
   3-oxodecanoyl-CoA + CoA → acetyl-CoA + octanoyl-CoA  (mitochondria)
   Genes: HADHA and HADHB and ACAA2

10843. (S)-Hydroxydecanoyl-CoA hydro-lyase, EC 4.2.1.17
   (2E)-decenoyl-CoA + H2O → (S)-hydroxydecanoyl-CoA  (mitochondria)
   Genes: ECHS1

10844. MAR03298_EXP_1, EC 5.3.3.8
   (2E)-decenoyl-CoA → trans-3-decenoyl-CoA  (mitochondria)
   Genes: ECI1

10845. (reversible), EC 5.3.3.8
   trans-3-decenoyl-CoA → (2E)-decenoyl-CoA  (mitochondria)
   Genes: ECI1

10846. MAR03298_EXP_2, EC 5.3.3.8
   (2E)-decenoyl-CoA → trans-3-decenoyl-CoA  (mitochondria)
   Genes: ECI2

10847. (reversible), EC 5.3.3.8
   trans-3-decenoyl-CoA → (2E)-decenoyl-CoA  (mitochondria)
   Genes: ECI2

10848. decanoyl-CoA:electron-transfer flavoprotein 2,3-oxidoreductase, EC 1.3.8.7, 1.3.99.-, 1.3.3.6
   decanoyl-CoA + FAD → (2E)-decenoyl-CoA + FADH2  (mitochondria)
   Genes: ACOX1

10849. decanoyl-CoA:electron-transfer flavoprotein 2,3-oxidoreductase, EC 1.3.8.7, 1.3.99.-, 1.3.3.6
   decanoyl-CoA + FAD → (2E)-decenoyl-CoA + FADH2  (mitochondria)
   Genes: ACADM

10850. decanoyl-CoA:electron-transfer flavoprotein 2,3-oxidoreductase, EC 1.3.8.7, 1.3.99.-, 1.3.3.6
   decanoyl-CoA + FAD → (2E)-decenoyl-CoA + FADH2  (mitochondria)
   Genes: ACAD9

10851. Fatty Acid Beta Oxidation (C12->Ohc12), Mitochondrial
   FAD + H2O + lauroyl-CoA → (S)-3-hydroxydodecanoyl-CoA + FADH2  (mitochondria)
   Genes: ACADM and ECHS1

10852. (reversible), EC 2.3.1.7
   L-carnitine + tridecanoyl-CoA → CoA + tridecanoylcarnitine  (mitochondria)
   Genes: CRAT

10853. MAR02607_EXP_1, EC 2.3.1.7
   CoA + tridecanoylcarnitine → L-carnitine + tridecanoyl-CoA  (mitochondria)
   Genes: CRAT

10854. (reversible), EC 2.3.1.7
   L-carnitine + tridecanoyl-CoA → CoA + tridecanoylcarnitine  (mitochondria)
   Genes: CPT2

10855. MAR02607_EXP_2, EC 2.3.1.7
   CoA + tridecanoylcarnitine → L-carnitine + tridecanoyl-CoA  (mitochondria)
   Genes: CPT2

10856. (reversible), EC 2.3.1.7
   L-carnitine + myristoyl-CoA → CoA + tetradecanoylcarnitine  (mitochondria)
   Genes: CRAT

10857. MAR02610_EXP_1, EC 2.3.1.7
   CoA + tetradecanoylcarnitine → L-carnitine + myristoyl-CoA  (mitochondria)
   Genes: CRAT

10858. (reversible), EC 2.3.1.7
   L-carnitine + myristoyl-CoA → CoA + tetradecanoylcarnitine  (mitochondria)
   Genes: CPT2

10859. MAR02610_EXP_2, EC 2.3.1.7
   CoA + tetradecanoylcarnitine → L-carnitine + myristoyl-CoA  (mitochondria)
   Genes: CPT2

10860. MAR02613_EXP_1, EC 2.3.1.7
   (9E)-tetradecenoyl-CoA + L-carnitine → CoA + tetradecenoylcarnitine(5)  (mitochondria)
   Genes: CRAT

10861. (reversible), EC 2.3.1.7
   CoA + tetradecenoylcarnitine(5) → (9E)-tetradecenoyl-CoA + L-carnitine  (mitochondria)
   Genes: CRAT

10862. MAR02613_EXP_2, EC 2.3.1.7
   (9E)-tetradecenoyl-CoA + L-carnitine → CoA + tetradecenoylcarnitine(5)  (mitochondria)
   Genes: CPT2

10863. (reversible), EC 2.3.1.7
   CoA + tetradecenoylcarnitine(5) → (9E)-tetradecenoyl-CoA + L-carnitine  (mitochondria)
   Genes: CPT2

10864. MAR03398_EXP_1, EC 4.2.1.17, 1.1.1.35, 1.1.1.211, 1.3.8.7, 1.3.8.8, 1.3.8.9, 2.3.1.16
   (9E)-tetradecenoyl-CoA + 6 CoA + 5 FAD + 6 H2O + 6 NAD+ → 7 acetyl-CoA + 5 FADH2 + 6 H+ + 6 NADH  (mitochondria)
   Genes: ACAA1

10865. MAR03398_EXP_10, EC 4.2.1.17, 1.1.1.35, 1.1.1.211, 1.3.8.7, 1.3.8.8, 1.3.8.9, 2.3.1.16
   (9E)-tetradecenoyl-CoA + 6 CoA + 5 FAD + 6 H2O + 6 NAD+ → 7 acetyl-CoA + 5 FADH2 + 6 H+ + 6 NADH  (mitochondria)
   Genes: ACAA2

10866. MAR03398_EXP_11, EC 4.2.1.17, 1.1.1.35, 1.1.1.211, 1.3.8.7, 1.3.8.8, 1.3.8.9, 2.3.1.16
   (9E)-tetradecenoyl-CoA + 6 CoA + 5 FAD + 6 H2O + 6 NAD+ → 7 acetyl-CoA + 5 FADH2 + 6 H+ + 6 NADH  (mitochondria)
   Genes: ACAD9

10867. MAR03398_EXP_2, EC 4.2.1.17, 1.1.1.35, 1.1.1.211, 1.3.8.7, 1.3.8.8, 1.3.8.9, 2.3.1.16
   (9E)-tetradecenoyl-CoA + 6 CoA + 5 FAD + 6 H2O + 6 NAD+ → 7 acetyl-CoA + 5 FADH2 + 6 H+ + 6 NADH  (mitochondria)
   Genes: HSD17B10

10868. MAR03398_EXP_3, EC 4.2.1.17, 1.1.1.35, 1.1.1.211, 1.3.8.7, 1.3.8.8, 1.3.8.9, 2.3.1.16
   (9E)-tetradecenoyl-CoA + 6 CoA + 5 FAD + 6 H2O + 6 NAD+ → 7 acetyl-CoA + 5 FADH2 + 6 H+ + 6 NADH  (mitochondria)
   Genes: ACADVL

10869. MAR03398_EXP_4, EC 4.2.1.17, 1.1.1.35, 1.1.1.211, 1.3.8.7, 1.3.8.8, 1.3.8.9, 2.3.1.16
   (9E)-tetradecenoyl-CoA + 6 CoA + 5 FAD + 6 H2O + 6 NAD+ → 7 acetyl-CoA + 5 FADH2 + 6 H+ + 6 NADH  (mitochondria)
   Genes: HADHA

10870. MAR03398_EXP_5, EC 4.2.1.17, 1.1.1.35, 1.1.1.211, 1.3.8.7, 1.3.8.8, 1.3.8.9, 2.3.1.16
   (9E)-tetradecenoyl-CoA + 6 CoA + 5 FAD + 6 H2O + 6 NAD+ → 7 acetyl-CoA + 5 FADH2 + 6 H+ + 6 NADH  (mitochondria)
   Genes: ACADL

10871. MAR03398_EXP_6, EC 4.2.1.17, 1.1.1.35, 1.1.1.211, 1.3.8.7, 1.3.8.8, 1.3.8.9, 2.3.1.16
   (9E)-tetradecenoyl-CoA + 6 CoA + 5 FAD + 6 H2O + 6 NAD+ → 7 acetyl-CoA + 5 FADH2 + 6 H+ + 6 NADH  (mitochondria)
   Genes: ACADM

10872. MAR03398_EXP_7, EC 4.2.1.17, 1.1.1.35, 1.1.1.211, 1.3.8.7, 1.3.8.8, 1.3.8.9, 2.3.1.16
   (9E)-tetradecenoyl-CoA + 6 CoA + 5 FAD + 6 H2O + 6 NAD+ → 7 acetyl-CoA + 5 FADH2 + 6 H+ + 6 NADH  (mitochondria)
   Genes: ECHS1

10873. MAR03398_EXP_8, EC 4.2.1.17, 1.1.1.35, 1.1.1.211, 1.3.8.7, 1.3.8.8, 1.3.8.9, 2.3.1.16
   (9E)-tetradecenoyl-CoA + 6 CoA + 5 FAD + 6 H2O + 6 NAD+ → 7 acetyl-CoA + 5 FADH2 + 6 H+ + 6 NADH  (mitochondria)
   Genes: HADHB

10874. MAR03398_EXP_9, EC 4.2.1.17, 1.1.1.35, 1.1.1.211, 1.3.8.7, 1.3.8.8, 1.3.8.9, 2.3.1.16
   (9E)-tetradecenoyl-CoA + 6 CoA + 5 FAD + 6 H2O + 6 NAD+ → 7 acetyl-CoA + 5 FADH2 + 6 H+ + 6 NADH  (mitochondria)
   Genes: HADH

10875. MAR02618_EXP_1, EC 2.3.1.7
   (7Z)-tetradecenoyl-CoA + L-carnitine → CoA + tetradecenoylcarnitine(7)  (mitochondria)
   Genes: CRAT

10876. (reversible), EC 2.3.1.7
   CoA + tetradecenoylcarnitine(7) → (7Z)-tetradecenoyl-CoA + L-carnitine  (mitochondria)
   Genes: CRAT

10877. MAR02618_EXP_2, EC 2.3.1.7
   (7Z)-tetradecenoyl-CoA + L-carnitine → CoA + tetradecenoylcarnitine(7)  (mitochondria)
   Genes: CPT2

10878. (reversible), EC 2.3.1.7
   CoA + tetradecenoylcarnitine(7) → (7Z)-tetradecenoyl-CoA + L-carnitine  (mitochondria)
   Genes: CPT2

10879. MAR03258_EXP_1, EC 1.3.8.7, 1.3.8.8, 1.3.8.9, 1.3.99.-
   (7Z)-tetradecenoyl-CoA + FAD → FADH2 + trans,cis-myristo-2,7-dienoyl-CoA  (mitochondria)
   Genes: ACADVL

10880. MAR03260, EC 4.2.1.17
   H2O + trans,cis-myristo-2,7-dienoyl-CoA → cis-(3S)-hydroxytetradec-7-enoyl-CoA  (mitochondria)
   Genes: HADHA

10881. MAR03262, EC 1.1.1.35, 1.1.1.211
   cis-(3S)-hydroxytetradec-7-enoyl-CoA + NAD+ → 3-oxomyrist-7-enoyl-CoA + H+ + NADH  (mitochondria)
   Genes: HSD17B10 and HADHA and HADH

10882. MAR03264, EC 2.3.1.16, 1.1.1.211
   3-oxomyrist-7-enoyl-CoA + CoA → (5Z)-dodecenoyl-CoA + acetyl-CoA  (mitochondria)
   Genes: HADHA and HADHB and ACAA2

10883. MAR03258_EXP_2, EC 1.3.8.7, 1.3.8.8, 1.3.8.9, 1.3.99.-
   (7Z)-tetradecenoyl-CoA + FAD → FADH2 + trans,cis-myristo-2,7-dienoyl-CoA  (mitochondria)
   Genes: ACADL

10884. MAR03258_EXP_3, EC 1.3.8.7, 1.3.8.8, 1.3.8.9, 1.3.99.-
   (7Z)-tetradecenoyl-CoA + FAD → FADH2 + trans,cis-myristo-2,7-dienoyl-CoA  (mitochondria)
   Genes: ACADM

10885. MAR03258_EXP_4, EC 1.3.8.7, 1.3.8.8, 1.3.8.9, 1.3.99.-
   (7Z)-tetradecenoyl-CoA + FAD → FADH2 + trans,cis-myristo-2,7-dienoyl-CoA  (mitochondria)
   Genes: ACAD9

10886. MAR02622_EXP_1, EC 2.3.1.7
   5-tetradecenoyl-CoA + L-carnitine → CoA + tetradecenoylcarnitine(9)  (mitochondria)
   Genes: CRAT

10887. (reversible), EC 2.3.1.7
   CoA + tetradecenoylcarnitine(9) → 5-tetradecenoyl-CoA + L-carnitine  (mitochondria)
   Genes: CRAT

10888. MAR02622_EXP_2, EC 2.3.1.7
   5-tetradecenoyl-CoA + L-carnitine → CoA + tetradecenoylcarnitine(9)  (mitochondria)
   Genes: CPT2

10889. (reversible), EC 2.3.1.7
   CoA + tetradecenoylcarnitine(9) → 5-tetradecenoyl-CoA + L-carnitine  (mitochondria)
   Genes: CPT2

10890. MAR03234_EXP_1, EC 1.3.8.7, 1.3.8.8, 1.3.8.9, 1.3.99.-
   5-tetradecenoyl-CoA + FAD → FADH2 + trans,cis-myristo-2,5-dienoyl-CoA  (mitochondria)
   Genes: ACADVL

10891. MAR03235, EC 4.2.1.17
   H2O + trans,cis-myristo-2,5-dienoyl-CoA → cis-(3S)-hydroxytetradec-5-enoyl-CoA  (mitochondria)
   Genes: HADHA

10892. MAR03236, EC 1.1.1.35, 1.1.1.211
   cis-(3S)-hydroxytetradec-5-enoyl-CoA + NAD+ → 3-oxomyrist-5-enoyl-CoA + H+ + NADH  (mitochondria)
   Genes: HSD17B10 and HADHA and HADH

10893. MAR03237, EC 2.3.1.16, 1.1.1.211
   3-oxomyrist-5-enoyl-CoA + CoA → (3Z)-dodecenoyl-CoA + acetyl-CoA  (mitochondria)
   Genes: HADHA and HADHB and ACAA2

10894. MAR03234_EXP_2, EC 1.3.8.7, 1.3.8.8, 1.3.8.9, 1.3.99.-
   5-tetradecenoyl-CoA + FAD → FADH2 + trans,cis-myristo-2,5-dienoyl-CoA  (mitochondria)
   Genes: ACADL

10895. MAR03234_EXP_3, EC 1.3.8.7, 1.3.8.8, 1.3.8.9, 1.3.99.-
   5-tetradecenoyl-CoA + FAD → FADH2 + trans,cis-myristo-2,5-dienoyl-CoA  (mitochondria)
   Genes: ACADM

10896. MAR03234_EXP_4, EC 1.3.8.7, 1.3.8.8, 1.3.8.9, 1.3.99.-
   5-tetradecenoyl-CoA + FAD → FADH2 + trans,cis-myristo-2,5-dienoyl-CoA  (mitochondria)
   Genes: ACAD9

10897. (reversible), EC 2.3.1.7
   L-carnitine + pentadecanoyl-CoA → CoA + pentadecanoylcarnitine  (mitochondria)
   Genes: CRAT

10898. MAR02625_EXP_1, EC 2.3.1.7
   CoA + pentadecanoylcarnitine → L-carnitine + pentadecanoyl-CoA  (mitochondria)
   Genes: CRAT

10899. (reversible), EC 2.3.1.7
   L-carnitine + pentadecanoyl-CoA → CoA + pentadecanoylcarnitine  (mitochondria)
   Genes: CPT2

10900. MAR02625_EXP_2, EC 2.3.1.7
   CoA + pentadecanoylcarnitine → L-carnitine + pentadecanoyl-CoA  (mitochondria)
   Genes: CPT2

10901. palmitoyl-CoA:L-carnitine O-palmitoyltransferase (reversible), EC 2.3.1.7
   L-carnitine + palmitoyl-CoA → CoA + L-palmitoylcarnitine  (mitochondria)
   Genes: CPT2

10902. palmitoyl-CoA:L-carnitine O-palmitoyltransferase, EC 2.3.1.7
   CoA + L-palmitoylcarnitine → L-carnitine + palmitoyl-CoA  (mitochondria)
   Genes: CPT2

10903. MAR02635_EXP_1, EC 2.3.1.7
   7-hexadecenoyl-CoA + L-carnitine → CoA + hexadecenoylcarnitine(9)  (mitochondria)
   Genes: CRAT

10904. (reversible), EC 2.3.1.7
   CoA + hexadecenoylcarnitine(9) → 7-hexadecenoyl-CoA + L-carnitine  (mitochondria)
   Genes: CRAT

10905. MAR02635_EXP_2, EC 2.3.1.7
   7-hexadecenoyl-CoA + L-carnitine → CoA + hexadecenoylcarnitine(9)  (mitochondria)
   Genes: CPT2

10906. (reversible), EC 2.3.1.7
   CoA + hexadecenoylcarnitine(9) → 7-hexadecenoyl-CoA + L-carnitine  (mitochondria)
   Genes: CPT2

10907. MAR03230_EXP_1, EC 1.3.8.7, 1.3.8.8, 1.3.8.9, 1.3.99.-
   7-hexadecenoyl-CoA + FAD → FADH2 + trans,cis-hexadeca-2,7-dienoyl-CoA  (mitochondria)
   Genes: ACADVL

10908. MAR03231, EC 4.2.1.17
   H2O + trans,cis-hexadeca-2,7-dienoyl-CoA → (S)-3-hydroxy-7-hexadecenoyl-CoA  (mitochondria)
   Genes: HADHA

10909. MAR03232, EC 1.1.1.35, 1.1.1.211
   (S)-3-hydroxy-7-hexadecenoyl-CoA + NAD+ → 3-oxo-7-hexadecenoyl-CoA + H+ + NADH  (mitochondria)
   Genes: HSD17B10 and HADHA and HADH

10910. MAR03233, EC 2.3.1.16, 1.1.1.211
   3-oxo-7-hexadecenoyl-CoA + CoA → 5-tetradecenoyl-CoA + acetyl-CoA  (mitochondria)
   Genes: HADHA and HADHB and ACAA2

10911. MAR03230_EXP_2, EC 1.3.8.7, 1.3.8.8, 1.3.8.9, 1.3.99.-
   7-hexadecenoyl-CoA + FAD → FADH2 + trans,cis-hexadeca-2,7-dienoyl-CoA  (mitochondria)
   Genes: ACADL

10912. MAR03230_EXP_3, EC 1.3.8.7, 1.3.8.8, 1.3.8.9, 1.3.99.-
   7-hexadecenoyl-CoA + FAD → FADH2 + trans,cis-hexadeca-2,7-dienoyl-CoA  (mitochondria)
   Genes: ACADM

10913. MAR03230_EXP_4, EC 1.3.8.7, 1.3.8.8, 1.3.8.9, 1.3.99.-
   7-hexadecenoyl-CoA + FAD → FADH2 + trans,cis-hexadeca-2,7-dienoyl-CoA  (mitochondria)
   Genes: ACAD9

10914. palmitoyl-CoA:L-carnitine O-palmitoyltransferase (reversible), EC 2.3.1.7
   L-carnitine + palmitoleoyl-CoA → CoA + palmitoleoyl-carnitine  (mitochondria)
   Genes: CRAT

10915. palmitoyl-CoA:L-carnitine O-palmitoyltransferase, EC 2.3.1.7
   CoA + palmitoleoyl-carnitine → L-carnitine + palmitoleoyl-CoA  (mitochondria)
   Genes: CRAT

10916. palmitoyl-CoA:L-carnitine O-palmitoyltransferase (reversible), EC 2.3.1.7
   L-carnitine + palmitoleoyl-CoA → CoA + palmitoleoyl-carnitine  (mitochondria)
   Genes: CPT2

10917. palmitoyl-CoA:L-carnitine O-palmitoyltransferase, EC 2.3.1.7
   CoA + palmitoleoyl-carnitine → L-carnitine + palmitoleoyl-CoA  (mitochondria)
   Genes: CPT2

10918. (reversible), EC 2.3.1.7
   heptadecanoyl-CoA + L-carnitine → CoA + heptadecanoylcarnitine  (mitochondria)
   Genes: CRAT

10919. MAR02646_EXP_1, EC 2.3.1.7
   CoA + heptadecanoylcarnitine → heptadecanoyl-CoA + L-carnitine  (mitochondria)
   Genes: CRAT

10920. Beta Oxidation of Long Chain Fatty Acid (Odd Chain), EC 1.3.99.3
   7 CoA + 7 FAD + 7 H2O + heptadecanoyl-CoA + 7 NAD+ → 7 acetyl-CoA + 7 FADH2 + 7 H+ + 7 NADH + propanoyl-CoA  (mitochondria)
   Genes: ACADM

10921. Propionyl Coenzyme A C2-Trimethyltridecanoyltransferase (reversible), EC 2.3.1.154
   chenodeoxycholoyl-CoA + H2O + propanoyl-CoA → 25(R)DHCA-CoA + CoA + O2  (mitochondria)
   Genes: SCP2

10922. Propionyl Coenzyme A C2-Trimethyltridecanoyltransferase, EC 2.3.1.154
   25(R)DHCA-CoA + CoA + O2 → chenodeoxycholoyl-CoA + H2O + propanoyl-CoA  (mitochondria)
   Genes: SCP2

10923. Palmitoyl Coenzyme A Hydrolase, EC 3.1.2.2
   chenodeoxycholoyl-CoA + H2O → chenodiol + CoA + H+  (mitochondria)
   Genes: ACOT7

10924. Palmitoyl Coenzyme A Hydrolase (reversible), EC 3.1.2.2
   chenodiol + CoA + H+ → chenodeoxycholoyl-CoA + H2O  (mitochondria)
   Genes: ACOT7

10925. Palmitoyl Coenzyme A Hydrolase, EC 3.1.2.2
   chenodeoxycholoyl-CoA + H2O → chenodiol + CoA + H+  (mitochondria)
   Genes: ACOT2

10926. Palmitoyl Coenzyme A Hydrolase (reversible), EC 3.1.2.2
   chenodiol + CoA + H+ → chenodeoxycholoyl-CoA + H2O  (mitochondria)
   Genes: ACOT2

10927. propanoyl-CoA:carbon-dioxide ligase (ADP-forming), EC 6.4.1.3
   ATP + HCO3- + propanoyl-CoA → ADP + H+ + methylmalonyl-CoA + Pi  (mitochondria)
   Genes: PCCB and PCCA

10928. Methylmalonyl-CoA epimerase, EC 5.1.99.1
   methylmalonyl-CoA → (R)-methylmalonyl-CoA  (mitochondria)
   Genes: MCEE

10929. (S)-methylmalonyl-CoA carboxy-lyase (propanoyl-CoA-forming), EC 4.1.1.9
   H+ + methylmalonyl-CoA → CO2 + propanoyl-CoA  (mitochondria)
   Genes: MLYCD

10930. MAR03212_EXP_1, EC 1.3.99.3, 1.3.8.7
   FAD + propanoyl-CoA → acrylyl-CoA + FADH2  (mitochondria)
   Genes: ACADM

10931. 3-Hydroxypropionyl-CoA hydro-lyase, EC 4.2.1.17
   acrylyl-CoA + H2O → 3-hydroxypropionyl-CoA  (mitochondria)
   Genes: ECHS1

10932. 3-Hydroxypropionyl-CoA hydro-lyase (reversible), EC 4.2.1.17
   3-hydroxypropionyl-CoA → acrylyl-CoA + H2O  (mitochondria)
   Genes: ECHS1

10933. MAR04741, EC 3.1.2.4
   3-hydroxypropionyl-CoA + H2O → CoA + H+ + hydracrylate  (mitochondria)
   Genes: HIBCH

10934. 3-hydroxypropanoate:NAD+ oxidoreductase, EC 1.1.1.59
   hydracrylate + NAD+ → 3-oxopropanoate + H+ + NADH  (mitochondria)
   Genes: DHCR24

10935. beta-alanine:2-oxoglutarate aminotransferase, EC 2.6.1.55, 2.6.1.19
   3-oxopropanoate + glutamate → AKG + beta-alanine  (mitochondria)
   Genes: ABAT

10936. L-Leucine:2-oxoglutarate aminotransferase, EC 2.6.1.42
   AKG + isoleucine → 2-oxo-3-methylvalerate + glutamate  (mitochondria)
   Genes: BCAT2

10937. MAR20175, EC 1.2.4.4
   2-oxo-3-methylvalerate + H+ + thiamin-PP → CO2 + 2-(2-methyl-1-hydroxybutyl)thiamine diphosphate  (mitochondria)
   Genes: BCKDHA and BCKDHB

10938. (S)-3-Methyl-2-oxopentanoate:[dihydrolipoyllysine-residue (2-methylpropanoyl)transferase] lipoyllysine 2-oxidoreductase (decarboxylating, acceptor-2-methylpropanoylating), EC 1.2.4.4
   lipoamide + 2-(2-methyl-1-hydroxybutyl)thiamine diphosphate → S-(2-methylbutanoyl)-dihydrolipoamide + thiamin-PP  (mitochondria)
   Genes: BCKDHA and BCKDHB and DLD and DBT

10939. (S)-2-methylbutanoyl-CoA:enzyme N6-(dihydrolipoyl)lysine S-(2-methylbutanoyl)transferase, EC 2.3.1.168
   CoA + S-(2-methylbutanoyl)-dihydrolipoamide → 2-methylbutyryl-CoA + dihydrolipoamide  (mitochondria)
   Genes: DBT

10940. MAR03782_EXP_1, EC 2.3.1.13
   2-methylbutyryl-CoA + glycine → 2-methylbutyrylglycine + CoA + H+  (mitochondria)
   Genes: GLYAT

10941. (reversible), EC 2.3.1.13
   2-methylbutyrylglycine + CoA + H+ → 2-methylbutyryl-CoA + glycine  (mitochondria)
   Genes: GLYAT

10942. MAR03782_EXP_2, EC 2.3.1.13
   2-methylbutyryl-CoA + glycine → 2-methylbutyrylglycine + CoA + H+  (mitochondria)
   Genes: GLYATL2

10943. (reversible), EC 2.3.1.13
   2-methylbutyrylglycine + CoA + H+ → 2-methylbutyryl-CoA + glycine  (mitochondria)
   Genes: GLYATL2

10944. MAR03782_EXP_3, EC 2.3.1.13
   2-methylbutyryl-CoA + glycine → 2-methylbutyrylglycine + CoA + H+  (mitochondria)
   Genes: GLYATL1

10945. (reversible), EC 2.3.1.13
   2-methylbutyrylglycine + CoA + H+ → 2-methylbutyryl-CoA + glycine  (mitochondria)
   Genes: GLYATL1

10946. MAR03784_EXP_1, EC 1.3.8.5, 1.3.8.1, 1.3.99.12
   2-methylbutyryl-CoA + FAD → FADH2 + tiglyl-CoA  (mitochondria)
   Genes: ACADS

10947. (reversible), EC 1.3.8.5, 1.3.8.1, 1.3.99.12
   FADH2 + tiglyl-CoA → 2-methylbutyryl-CoA + FAD  (mitochondria)
   Genes: ACADS

10948. MAR03784_EXP_2, EC 1.3.8.5, 1.3.8.1, 1.3.99.12
   2-methylbutyryl-CoA + FAD → FADH2 + tiglyl-CoA  (mitochondria)
   Genes: ACADSB

10949. (reversible), EC 1.3.8.5, 1.3.8.1, 1.3.99.12
   FADH2 + tiglyl-CoA → 2-methylbutyryl-CoA + FAD  (mitochondria)
   Genes: ACADSB

10950. (2S,3S)-3-Hydroxy-2-methylbutanoyl-CoA hydro-liase, EC 4.2.1.17
   H2O + tiglyl-CoA → (S)-3-hydroxy-2-methylbutyryl-CoA  (mitochondria)
   Genes: ECHS1

10951. (2S,3S)-3-hydroxy-2-methylbutanoyl-CoA:NAD+ oxidoreductase, EC 1.1.1.178, 1.1.1.35
   (S)-3-hydroxy-2-methylbutyryl-CoA + NAD+ → 2-methylacetoacetyl-CoA + H+ + NADH  (mitochondria)
   Genes: HSD17B10

10952. acetyl-CoA:propanoyl-CoA 2-C-acetyltransferase, EC 2.3.1.16
   2-methylacetoacetyl-CoA + CoA → acetyl-CoA + propanoyl-CoA  (mitochondria)
   Genes: HADHA and HADHB and ACAA2

10953. MAR03212_EXP_2, EC 1.3.99.3, 1.3.8.7
   FAD + propanoyl-CoA → acrylyl-CoA + FADH2  (mitochondria)
   Genes: ACADS

10954. MAR03212_EXP_3, EC 1.3.99.3, 1.3.8.7
   FAD + propanoyl-CoA → acrylyl-CoA + FADH2  (mitochondria)
   Genes: ACAD8

10955. MAR03212_EXP_4, EC 1.3.99.3, 1.3.8.7
   FAD + propanoyl-CoA → acrylyl-CoA + FADH2  (mitochondria)
   Genes: ACAD9

10956. MAR03212_EXP_5, EC 1.3.99.3, 1.3.8.7
   FAD + propanoyl-CoA → acrylyl-CoA + FADH2  (mitochondria)
   Genes: ACADSB

10957. MAR03212_EXP_6, EC 1.3.99.3, 1.3.8.7
   FAD + propanoyl-CoA → acrylyl-CoA + FADH2  (mitochondria)
   Genes: ACAD11

10958. Propionyladenylate:CoA propionyltransferase, EC 6.2.1.1, 6.2.1.17
   AMP + H+ + propanoyl-CoA → CoA + propinol adenylate  (mitochondria)
   Genes: ACSS3

10959. Propionyladenylate:CoA propionyltransferase (reversible), EC 6.2.1.1, 6.2.1.17
   CoA + propinol adenylate → AMP + H+ + propanoyl-CoA  (mitochondria)
   Genes: ACSS3

10960. Propionyladenylate:CoA propionyltransferase, EC 6.2.1.1, 6.2.1.17
   AMP + H+ + propanoyl-CoA → CoA + propinol adenylate  (mitochondria)
   Genes: ACSS2

10961. Propionyladenylate:CoA propionyltransferase (reversible), EC 6.2.1.1, 6.2.1.17
   CoA + propinol adenylate → AMP + H+ + propanoyl-CoA  (mitochondria)
   Genes: ACSS2

10962. Propionyladenylate:CoA propionyltransferase, EC 6.2.1.1, 6.2.1.17
   AMP + H+ + propanoyl-CoA → CoA + propinol adenylate  (mitochondria)
   Genes: ACSS1

10963. Propionyladenylate:CoA propionyltransferase (reversible), EC 6.2.1.1, 6.2.1.17
   CoA + propinol adenylate → AMP + H+ + propanoyl-CoA  (mitochondria)
   Genes: ACSS1

10964. MAR03799_EXP_1, EC 3.1.2.2
   H2O + propanoyl-CoA → CoA + H+ + propanoate  (mitochondria)
   Genes: ACOT7

10965. Propanoate:CoA ligase (AMP-forming), EC 6.2.1.17
   ATP + CoA + propanoate → AMP + PPi + propanoyl-CoA  (mitochondria)
   Genes: ACSS3

10966. MAR03799_EXP_2, EC 3.1.2.2
   H2O + propanoyl-CoA → CoA + H+ + propanoate  (mitochondria)
   Genes: ACOT2

10967. Propanoate:CoA ligase (AMP-forming), EC 6.2.1.17
   ATP + CoA + propanoate → AMP + PPi + propanoyl-CoA  (mitochondria)
   Genes: ACSS2

10968. MAR03799_EXP_3, EC 3.1.2.2
   H2O + propanoyl-CoA → CoA + H+ + propanoate  (mitochondria)
   Genes: BAAT

10969. Propanoate:CoA ligase (AMP-forming), EC 6.2.1.17
   ATP + CoA + propanoate → AMP + PPi + propanoyl-CoA  (mitochondria)
   Genes: ACSS1

10970. MAR03799_EXP_4, EC 3.1.2.2
   H2O + propanoyl-CoA → CoA + H+ + propanoate  (mitochondria)
   Genes: ACOT4

10971. ATP:propanoate adenylyltransferase, EC 6.2.1.1, 6.2.1.17
   ATP + H+ + propanoate → PPi + propinol adenylate  (mitochondria)
   Genes: ACSS3

10972. ATP:propanoate adenylyltransferase, EC 6.2.1.1, 6.2.1.17
   ATP + H+ + propanoate → PPi + propinol adenylate  (mitochondria)
   Genes: ACSS2

10973. ATP:propanoate adenylyltransferase, EC 6.2.1.1, 6.2.1.17
   ATP + H+ + propanoate → PPi + propinol adenylate  (mitochondria)
   Genes: ACSS1